Organism: Helicobacter bilis ATCC 43879
Category: Metabolite Pathway / Metabolic
Propagated by homology from SMP0653515

Summary:
The metabolism of 1-Acyl-sn-glycero-3-phosphoethanolamine compounds represents a tightly coordinated sequence of biosynthetic and degradative processes that connect lipid metabolism with central carbon pathways such as glycolysis. The pathway typically begins with the formation of glycerol 3-phosphate, generated through the NADPH-dependent reduction of dihydroxyacetone phosphate (DHAP) by glycerol-3-phosphate dehydrogenase, linking the lipid pathway to glycolytic intermediates. This glycerol 3-phosphate then serves as a foundational scaffold for phospholipid biosynthesis. In the first acylation step, glycerol-3-phosphate acyltransferase transfers an acyl group from a corresponding acyl-CoA (such as lauroyl-, myristoyl-, or palmitoyl-CoA) to the sn-1 position, producing a lysophosphatidic acid (LysoPA) species. A second acyl chain, typically unsaturated, is added at the sn-2 position by 1-acylglycerol-3-phosphate O-acyltransferase, forming a fully acylated phosphatidic acid (PA). This PA is then activated by CDP-diglyceride synthetase using cytidine triphosphate (CTP) to yield CDP-diacylglycerol (CDP-DG), a key intermediate in the biosynthesis of phospholipids. Through the action of phosphatidylserine synthase, L-serine is incorporated to form phosphatidylserine (PS), which is subsequently decarboxylated by phosphatidylserine decarboxylase to produce phosphatidylethanolamine (PE). This PE can then undergo N-acylation of its ethanolamine headgroup, catalyzed by phospholipase A1, which transfers an additional acyl group (often saturated) from an acyl-CoA to form 1-Acyl-sn-glycero-3-phosphoethanolamine (N-acyl-PE). At this point, the N-acyl-PE molecule may function as a membrane-associated signaling or structural lipid. However, it can also be routed back into central metabolism. Glycerophosphoryl diester phosphodiesterase hydrolyzes the compound to yield 1-acyl-sn-glycerol 3-phosphate, ethanolamine, and a proton. The liberated ethanolamine is further catabolized by ethanolamine ammonia-lyase, which converts it into acetaldehyde and ammonia. Acetaldehyde is then oxidized by acetaldehyde dehydrogenase in the presence of NAD⁺ and Coenzyme A to form acetyl-CoA, a core metabolic intermediate that feeds directly into the TCA cycle or glycolysis via the acetyl-CoA.

Pathway: 2-Acyl-sn-glycero-3-phosphoethanolamine (N-C14:0) metabolism (SMP0696742)